sitosterol degradation to androstenedione in an organism or community that the file does not name
Subsystem of myb71 (jotech/gapseq), a genome-scale metabolic model of an organism or community that the file does not name. It holds 22 reactions and 6 genes.

reaction | equation | compartment | EC | gene rule | PMID
rxn00598_c0: Succinyl-CoA:acetyl-CoA C-acyltransferase | CoA + 3-Oxoadipyl-CoA -> Acetyl-CoA + Succinyl-CoA | cytosol | 2.3.1.16, 2.3.1.9 | MYb71_1_2294 or MYb71_2_1084 or MYb71_2_1229 or MYb71_2_1631 or MYb71_2_2096 or MYb71_2_814 | -
rxn00676_c0: acetyl-CoA:propanoyl-CoA 2-C-acetyltransferase | Acetyl-CoA + Propionyl-CoA <-> CoA + 2-Methylacetoacetyl-CoA | cytosol | 2.3.1.16, 2.3.1.9 | MYb71_1_2294 or MYb71_2_1084 or MYb71_2_1229 or MYb71_2_1631 or MYb71_2_2096 or MYb71_2_814 | -
rxn00874_c0: butanoyl-CoA:acetyl-CoA C-butanoyltransferase | Acetyl-CoA + Butyryl-CoA <-> CoA + 3-Oxohexanoyl-CoA | cytosol | 2.3.1.16, 2.3.1.9 | MYb71_1_2294 or MYb71_2_1084 or MYb71_2_1229 or MYb71_2_1631 or MYb71_2_2096 or MYb71_2_814 | -
rxn02680_c0: Octanoyl-CoA:acetyl-CoA C-acyltransferase | Acetyl-CoA + Octanoyl-CoA <-> CoA + 3-Oxodecanoyl-CoA | cytosol | 2.3.1.16, 2.3.1.9 | MYb71_1_2294 or MYb71_2_1084 or MYb71_2_1229 or MYb71_2_1631 or MYb71_2_2096 or MYb71_2_814 | -
rxn02804_c0: myristoyl-CoA:acetylCoA C-myristoyltransferase | Acetyl-CoA + Myristoyl-CoA <-> CoA + 3-Oxopalmitoyl-CoA | cytosol | 2.3.1.16, 2.3.1.9 | MYb71_1_2294 or MYb71_2_1084 or MYb71_2_1229 or MYb71_2_1631 or MYb71_2_2096 or MYb71_2_814 | -
rxn03243_c0: Decanoyl-CoA:acetyl-CoA C-acyltransferase | Acetyl-CoA + Decanoyl-CoA <-> CoA + 3-Oxododecanoyl-CoA | cytosol | 2.3.1.16, 2.3.1.9 | MYb71_1_2294 or MYb71_2_1084 or MYb71_2_1229 or MYb71_2_1631 or MYb71_2_2096 or MYb71_2_814 | -
rxn03248_c0: Hexanoyl-CoA:acetyl-CoA C-acyltransferase | Acetyl-CoA + Hexanoyl-CoA <-> CoA + 3-Oxooctanoyl-CoA | cytosol | 2.3.1.16, 2.3.1.9 | MYb71_1_2294 or MYb71_2_1084 or MYb71_2_1229 or MYb71_2_1631 or MYb71_2_2096 or MYb71_2_814 | -
rxn03796_c0: rxn03796 | CoA + Benzoyl acetyl-CoA <-> H+ + Acetyl-CoA + Benzoyl-CoA | cytosol | 2.3.1.16, 2.3.1.9 | MYb71_1_2294 or MYb71_2_1084 or MYb71_2_1229 or MYb71_2_1631 or MYb71_2_2096 or MYb71_2_814 | -
rxn05831_c0: Acyl-CoA:acetyl-CoA C-acyltransferase | Acetyl-CoA + Acyl-CoA <-> CoA + 3-Oxoacyl-CoA | cytosol | 2.3.1.16, 2.3.1.9 | MYb71_1_2294 or MYb71_2_1084 or MYb71_2_1229 or MYb71_2_1631 or MYb71_2_2096 or MYb71_2_814 | -
rxn06510_c0: Lauroyl-CoA:acetyl-CoA C-acyltransferase | Acetyl-CoA + Lauroyl-CoA <-> CoA + 3-Oxotetradecanoyl-CoA | cytosol | 2.3.1.16, 2.3.1.9 | MYb71_1_2294 or MYb71_2_1084 or MYb71_2_1229 or MYb71_2_1631 or MYb71_2_2096 or MYb71_2_814 | -
rxn07681_c0: rxn07681 | Acetyl-CoA + OPC6-CoA <-> CoA + 3-Oxo-OPC8-CoA | cytosol | 2.3.1.16, 2.3.1.9 | MYb71_1_2294 or MYb71_2_1084 or MYb71_2_1229 or MYb71_2_1631 or MYb71_2_2096 or MYb71_2_814 | -
rxn07685_c0: rxn07685 | Acetyl-CoA + OPC4-CoA <-> CoA + 3-Oxo-OPC6-CoA | cytosol | 2.3.1.16, 2.3.1.9 | MYb71_1_2294 or MYb71_2_1084 or MYb71_2_1229 or MYb71_2_1631 or MYb71_2_2096 or MYb71_2_814 | -
rxn07689_c0: rxn07689 | Acetyl-CoA + (+)-7-Isojasmonic acid CoA <-> CoA + 3-Oxo-OPC4-CoA | cytosol | 2.3.1.16, 2.3.1.9 | MYb71_1_2294 or MYb71_2_1084 or MYb71_2_1229 or MYb71_2_1631 or MYb71_2_2096 or MYb71_2_814 | -
rxn07727_c0: rxn07727 | Acetyl-CoA + (4Z,7Z,10Z,13Z,16Z,19Z)-Docosahexaenoyl-CoA <-> CoA + (6Z,9Z,12Z,15Z,18Z,21Z)-3-Oxotetracosahexa-6,9,12,15,18,21-enoyl-CoA | cytosol | 2.3.1.16, 2.3.1.9 | MYb71_1_2294 or MYb71_2_1084 or MYb71_2_1229 or MYb71_2_1631 or MYb71_2_2096 or MYb71_2_814 | -
rxn07743_c0: rxn07743 | Acetyl-CoA + (4Z,7Z,10Z,13Z,16Z)-Docosapentaenoyl-CoA <-> CoA + (6Z,9Z,12Z,15Z,18Z)-3-Oxotetracosapenta-6,9,12,15,18-enoyl-CoA | cytosol | 2.3.1.16, 2.3.1.9 | MYb71_1_2294 or MYb71_2_1084 or MYb71_2_1229 or MYb71_2_1631 or MYb71_2_2096 or MYb71_2_814 | -
rxn07880_c0: 7-methyl-3-oxo-6-octenoyl-CoA:acetyl-CoA C-acyltransferase | CoA + 7-Methyl-3-oxo-6-octenoyl-CoA <-> Acetyl-CoA + 5-Methylhex-4-enoyl-CoA | cytosol | 2.3.1.16, 2.3.1.9 | MYb71_1_2294 or MYb71_2_1084 or MYb71_2_1229 or MYb71_2_1631 or MYb71_2_2096 or MYb71_2_814 | -
rxn07884_c0: 3-methylcrotonyl-CoA:acetyl-CoA C-acyltransferase | CoA + 5-Methyl-3-oxo-4-hexenoyl-CoA <-> H+ + Acetyl-CoA + Dimethylacryloyl-CoA | cytosol | 2.3.1.16, 2.3.1.9 | MYb71_1_2294 or MYb71_2_1084 or MYb71_2_1229 or MYb71_2_1631 or MYb71_2_2096 or MYb71_2_814 | -
rxn08767_c0: 3-ketoacyl-CoA thiolase | CoA + 3-Oxostearoyl-CoA -> H+ + Acetyl-CoA + Palmitoyl-CoA | cytosol | 2.3.1.16, 2.3.1.9 | MYb71_1_2294 or MYb71_2_1084 or MYb71_2_1229 or MYb71_2_1631 or MYb71_2_2096 or MYb71_2_814 | -
rxn02639_c0: 3alpha,7alpha,12alpha-trihydroxy-5beta-cholanoyl-CoA:propanoyl-CoA C-acyltransferase | Propionyl-CoA + Choloyl-CoA <-> CoA + 3alpha,7alpha,12alpha-Trihydroxy-5beta-24-oxocholestanoyl-CoA | cytosol | 2.3.1.176 | MYb71_1_2294 or MYb71_2_1084 or MYb71_2_1229 or MYb71_2_814 | -
rxn03288_c0: acetyl-CoA C-acyltransferase, putative / 3-ketoacyl-CoA thiolase, putative | CoA + 3alpha,7alpha-Dihydroxy-5beta-24-oxocholestanoyl-CoA -> Propionyl-CoA + Chenodeoxyglycocholoyl-CoA | cytosol | 2.3.1.16, 2.3.1.9 | MYb71_1_2294 or MYb71_2_1084 or MYb71_2_1229 or MYb71_2_1631 or MYb71_2_2096 or MYb71_2_814 | -
rxn03636_c0: 4,8,12-Trimethyltridecanoyl-CoA:propanoyl-CoA C2-4,8,12-trimethyltridecanoyltransferase | Propionyl-CoA + 4,8,12-Trimethyltridecanoyl-CoA <-> CoA + 3-Oxopristanoyl-CoA | cytosol | 2.3.1.176 | MYb71_1_2294 or MYb71_2_1084 or MYb71_2_1229 or MYb71_2_814 | -
rxn14138_c0: Propanoyl-CoA:acetyl-CoA C-acyltransferase | Propionyl-CoA + Chenodeoxycholoyl-CoA <-> CoA + 3alpha,7alpha-Dihydroxy-5beta-24-oxocholestanoyl-CoA | cytosol | 2.3.1.176 | MYb71_1_2294 or MYb71_2_1084 or MYb71_2_1229 or MYb71_2_814 | -

Genes: MYb71_1_2294, MYb71_2_1084, MYb71_2_1229, MYb71_2_1631, MYb71_2_2096, MYb71_2_814